Unassigned in Streptococcus sanguinis SK1056
Subsystem of AGORA2 Streptococcus sanguinis SK1056, a genome-scale metabolic model of Streptococcus sanguinis SK1056, version 2.01. It holds 4 reactions and 7 genes.

1. Oxaloacetate Decarboxylase, EC 1.1.1.38, 1.1.1.40, 4.1.1.-, 4.1.1.3
   proton + Oxaloacetate => Carbon dioxide + Pyruvate  (cytosol)
   Genes: WP_002923143.1 or HMPREF9393_RS10455
   KEGG R00219; MetaNetX MNXR102097

2. ATP:(R)-Glycerate 3-Phosphotransferase Ec:2.7.1.31
   ATP + D-glycerate => 3-Phospho-D-glycerate + ADP + proton  (cytosol)
   Genes: (HMPREF9393_RS00065 or HMPREF9393_RS04630 or WP_002921646.1) or HMPREF9393_RS02065
   MetaNetX MNXR2756

3. Isocitrate:NADP+ Oxidoreductase (Decarboxylating) Ec:1.1.1.42
   Isocitrate + Nicotinamide adenine dinucleotide phosphate <=> oxalatosuccinate(3-) + proton + Nicotinamide adenine dinucleotide phosphate - reduced  (cytosol)
   Genes: HMPREF9393_RS05510
   KEGG R01899; MetaNetX MNXR105340

4. Oxalosuccinate:NADP+ Oxidoreductase (Decarboxylating) Ec:1.1.1.42
   oxalatosuccinate(3-) + proton => 2-Oxoglutarate + Carbon dioxide  (cytosol)
   Genes: HMPREF9393_RS05510
   KEGG R00268; MetaNetX MNXR105305